Cysteine Metabolism in Escherichia coli (genome 562.48216)
Subsystem of BiGGr 562_48216, a genome-scale metabolic model of Escherichia coli (genome 562.48216). It holds 12 reactions and 20 genes.
The model file names no subsystems; reactions are grouped by the subsystem or pathway that their identifiers have in BiGG, VMH, KEGG or MetaCyc, so a group may be only a fragment of its pathway.

- ATP(4-) + GTP(4-) + water + sulfate → 5'-adenylyl sulfate(2-) + GDP(3-) + hydrogenphosphate + diphosphate(3-) in the cytosol. Sulfate adenyltransferase (EC 2.7.7.4), encoded by DMHIMHME_01090 and DMHIMHME_01091.
- 5'-adenylyl sulfate(2-) + ATP(4-) → ADP(3-) + hydron + 3'-phosphonato-5'-adenylyl sulfate(4-) in the cytosol. adenylyl-sulfate kinase (EC 2.7.1.25), encoded by DMHIMHME_01092.
- 5 hydron + 3 NADPH(4-) + sulfite → 3 water + hydrogen sulfide + 3 NADP(3-) in the cytosol. sulfite reductase (NADPH2) (EC 1.8.1.2), encoded by DMHIMHME_01084 and DMHIMHME_01085.
- O-acetyl-L-serine + hydrogen sulfide → acetate + L-cysteine zwitterion + hydron in the cytosol. cysteine synthase (EC 2.5.1.47, 2.5.1.65), encoded by DMHIMHME_01363 or DMHIMHME_01369.
- L-cysteine zwitterion + water → hydrogen sulfide + ammonium + pyruvate in the cytosol. Cysteine Desulfhydrase (EC 4.4.1.1, 4.4.1.28, 4.4.1.8), encoded by DMHIMHME_00713 or DMHIMHME_04792.
- 2-oxoglutarate(2-) + L-cysteine zwitterion → L-glutamate(1-) + 3-mercaptopyruvate in the cytosol. cysteine transaminase irreversible (EC 2.6.1.1, 2.6.1.3), encoded by DMHIMHME_02964.
- hydrogen cyanide + 3-mercaptopyruvate → hydron + pyruvate + thiocyanate in the cytosol. 3-mercaptopyruvate sulfurtransferase (EC 2.8.1.2), encoded by DMHIMHME_01280.
- 3-sulfinato-L-alaninate(2-) + 2 hydron → L-alanine + sulfur dioxide in the cytosol. L-cysteine sulfinic acid desulfurase (EC 4.1.1.12, 4.4.1.1), encoded by DMHIMHME_01035 or DMHIMHME_02178.
- acetyl-CoA(4-) + L-serine ⇌ O-acetyl-L-serine + coenzyme A(4-) in the cytosol. serine O-acetyltransferase (EC 2.3.1.30), encoded by DMHIMHME_00102.
- water + adenosine 3',5'-bismonophosphate(4-) → adenosine 5'-monophosphate(2-) + hydrogenphosphate in the cytosol. 3',5'-bisphosphate nucleotidase (EC 3.1.3.7, 3.1.3.97), encoded by DMHIMHME_04220.
- L-cysteinylglycine zwitterion + water → L-cysteine zwitterion + glycine in the cytosol. alanyl aminopeptidase (cys-gly) (EC 3.4.11.1, 3.4.11.2, 3.4.11.23), encoded by DMHIMHME_02960 or DMHIMHME_04179 or DMHIMHME_01278 or DMHIMHME_03695.
- D-cysteine zwitterion + water → hydrogen sulfide + ammonium + pyruvate in the cytosol. D-cysteine desulfhydrase (EC 4.4.1.15), encoded by DMHIMHME_01891.